Peptoniphilus_6 (cgj-tang/MAMBO_MCMC_run): Fatty acid biosynthesis
Organism: an organism or community that the file does not name
24 reactions and 8 genes.
The model file names no subsystems; reactions are grouped by the subsystem or pathway that their identifiers have in BiGG, VMH, KEGG or MetaCyc, so a group may be only a fragment of its pathway.

- D-3-Hydroxyhexanoyl-[acp] ⇌ H2O + (2E)-Hexenoyl-[acp] in the cytosol_0. (3R)-3-Hydroxybutanoyl-[acyl-carrier-protein] hydro-lyase (EC 2.3.1.85, 2.3.1.86, 4.2.1.58), encoded by kb|g.3379.peg.29.
- NADP + (R)-3-Hydroxyoctanoyl-[acyl-carrier protein] ⇌ NADPH + H+ + 3-oxooctanoyl-acp in the cytosol_0. (3R)-3-Hydroxyoctanoyl-[acyl-carrier-protein]:NADP+ oxidoreductase (EC 1.1.1.100, 2.3.1.85, 2.3.1.86), encoded by (kb|g.3379.peg.233) or (kb|g.3379.peg.848) or (kb|g.3379.peg.436) or (kb|g.3379.peg.1390).
- HMA ⇌ H2O + (2E)-Tetradecenoyl-[acp] in the cytosol_0. (3R)-3-Hydroxypalmitoyl-[acyl-carrier-protein] hydro-lyase (EC 2.3.1.85, 2.3.1.86, 4.2.1.59), encoded by kb|g.3379.peg.29.
- (R)-3-Hydroxyoctanoyl-[acyl-carrier protein] ⇌ H2O + (2E)-Octenoyl-[acp] in the cytosol_0. (3R)-3-Hydroxybutanoyl-[acyl-carrier-protein] hydro-lyase (EC 2.3.1.85, 2.3.1.86, 4.2.1.58), encoded by kb|g.3379.peg.29.
- NADP + HMA ⇌ NADPH + H+ + 3-oxotetradecanoyl-acp in the cytosol_0. (3R)-3-Hydroxytetradecanoyl-[acyl-carrier-protein]:NADP+ (EC 1.1.1.100, 2.3.1.85, 2.3.1.86), encoded by (kb|g.3379.peg.233) or (kb|g.3379.peg.848) or (kb|g.3379.peg.436) or (kb|g.3379.peg.1390).
- CoA + hexadecanoyl-acp ⇌ Palmitoyl-CoA + ACP in the cytosol_0. hexadecanoyl-ACP:[acyl-carrier-protein] transferase, encoded by kb|g.3379.peg.448.
- Malonyl-CoA + ACP ⇌ CoA + Malonyl-acyl-carrierprotein- in the cytosol_0. malonyl-ACP:[acyl-carrier-protein] transferase (EC 2.3.1.39, 2.3.1.85, 2.3.1.86), encoded by kb|g.3379.peg.448.
- H+ + Butyryl-ACP + Malonyl-acyl-carrierprotein- → CO2 + 3-Oxohexanoyl-[acp] + ACP in the cytosol_0. butyryl-[acyl-carrier protein]:malonyl-[acyl-carrier-protein] (EC 2.3.1.179, 2.3.1.180, 2.3.1.41), encoded by (kb|g.3379.peg.775) and (kb|g.3379.peg.176).
- NADP + D-3-Hydroxyhexanoyl-[acp] ⇌ NADPH + H+ + 3-Oxohexanoyl-[acp] in the cytosol_0. (3R)-3-Hydroxyhexanoyl-[acyl-carrier-protein]:NADP+ oxidoreductase (EC 1.1.1.100, 2.3.1.85, 2.3.1.86), encoded by (kb|g.3379.peg.233) or (kb|g.3379.peg.848) or (kb|g.3379.peg.436) or (kb|g.3379.peg.1390).
- Acetyl-CoA + ACP ⇌ CoA + Acetyl-ACP in the cytosol_0. acetyl-CoA:[acyl-carrier-protein] S-acetyltransferase (EC 2.3.1.179, 2.3.1.180, 2.3.1.38), encoded by (kb|g.3379.peg.775) and (kb|g.3379.peg.176).
- H+ + Malonyl-acyl-carrierprotein- + Acetyl-ACP → CO2 + Acetoacetyl-ACP + ACP in the cytosol_0. Acyl-[acyl-carrier-protein]:malonyl-[acyl-carrier-protein] (EC 2.3.1.179, 2.3.1.180, 2.3.1.41), encoded by (kb|g.3379.peg.775) and (kb|g.3379.peg.176).
- NADP + (R)-3-Hydroxybutanoyl-[acyl-carrier protein] ⇌ NADPH + H+ + Acetoacetyl-ACP in the cytosol_0. (3R)-3-Hydroxybutanoyl-[acyl-carrier protein]:NADP+ oxidoreductase (EC 1.1.1.100, 2.3.1.85, 2.3.1.86), encoded by (kb|g.3379.peg.233) or (kb|g.3379.peg.848) or (kb|g.3379.peg.436) or (kb|g.3379.peg.1390).
- H+ + Hexanoyl-ACP + Malonyl-acyl-carrierprotein- → CO2 + 3-oxooctanoyl-acp + ACP in the cytosol_0. hexanoyl-[acyl-carrier protein]:malonyl-[acyl-carrier-protein] (EC 2.3.1.179, 2.3.1.180, 2.3.1.41), encoded by (kb|g.3379.peg.775) and (kb|g.3379.peg.176).
- H+ + Dodecanoyl-ACP + Malonyl-acyl-carrierprotein- → CO2 + 3-oxotetradecanoyl-acp + ACP in the cytosol_0. dodecanoyl-[acyl-carrier-protein]:malonyl-[acyl-carrier-protein] (EC 2.3.1.179, 2.3.1.180, 2.3.1.41), encoded by (kb|g.3379.peg.775) and (kb|g.3379.peg.176).
- H+ + Decanoyl-ACP + Malonyl-acyl-carrierprotein- → CO2 + 3-oxododecanoyl-acp + ACP in the cytosol_0. Decanoyl-[acyl-carrier protein]:malonyl-[acyl-carrier-protein] (EC 2.3.1.179, 2.3.1.180, 2.3.1.41), encoded by (kb|g.3379.peg.775) and (kb|g.3379.peg.176).
- NADP + D-3-Hydroxydodecanoyl-[acp] ⇌ NADPH + H+ + 3-oxododecanoyl-acp in the cytosol_0. (3R)-3-Hydroxydodecanoyl-[acyl-carrier-protein]:NADP+ oxidoreductase (EC 1.1.1.100, 2.3.1.85, 2.3.1.86), encoded by (kb|g.3379.peg.233) or (kb|g.3379.peg.848) or (kb|g.3379.peg.436) or (kb|g.3379.peg.1390).
- H+ + Myristoyl-ACP + Malonyl-acyl-carrierprotein- → CO2 + 3-oxohexadecanoyl-acp + ACP in the cytosol_0. Tetradecanoyl-[acyl-carrier protein]:malonyl-[acyl-carrier-protein] (EC 2.3.1.179, 2.3.1.180, 2.3.1.41), encoded by (kb|g.3379.peg.775) and (kb|g.3379.peg.176).
- NADP + R-3-hydroxypalmitoyl-acyl-carrierprotein- ⇌ NADPH + H+ + 3-oxohexadecanoyl-acp in the cytosol_0. (3R)-3-Hydroxypalmitoyl-[acyl-carrier-protein]:NADP+ oxidoreductase (EC 1.1.1.100, 2.3.1.85, 2.3.1.86), encoded by (kb|g.3379.peg.233) or (kb|g.3379.peg.848) or (kb|g.3379.peg.436) or (kb|g.3379.peg.1390).
- H+ + Octanoyl-ACP + Malonyl-acyl-carrierprotein- → CO2 + 3-oxodecanoyl-acp + ACP in the cytosol_0. Octanoyl-[acyl-carrier protein]:malonyl-[acyl-carrier-protein] (EC 2.3.1.179, 2.3.1.180, 2.3.1.41), encoded by (kb|g.3379.peg.775) and (kb|g.3379.peg.176).
- NADP + (R)-3-Hydroxydecanoyl-[acyl-carrier protein] ⇌ NADPH + H+ + 3-oxodecanoyl-acp in the cytosol_0. (3R)-3-Hydroxydecanoyl-[acyl-carrier-protein]:NADP+ oxidoreductase (EC 1.1.1.100, 2.3.1.85, 2.3.1.86), encoded by (kb|g.3379.peg.233) or (kb|g.3379.peg.848) or (kb|g.3379.peg.436) or (kb|g.3379.peg.1390).
- (R)-3-Hydroxybutanoyl-[acyl-carrier protein] ⇌ H2O + But-2-enoyl-[acyl-carrier protein] in the cytosol_0. (3R)-3-Hydroxybutanoyl-[acyl-carrier-protein] hydro-lyase (EC 4.2.1.58), encoded by kb|g.3379.peg.29.
- (R)-3-Hydroxydecanoyl-[acyl-carrier protein] ⇌ H2O + (2E)-Decenoyl-[acp] in the cytosol_0. (3R)-3-Hydroxybutanoyl-[acyl-carrier-protein] hydro-lyase (EC 2.3.1.85, 2.3.1.86, 4.2.1.58), encoded by kb|g.3379.peg.29.
- R-3-hydroxypalmitoyl-acyl-carrierprotein- ⇌ H2O + (2E)-Hexadecenoyl-[acp] in the cytosol_0. (3R)-3-Hydroxypalmitoyl-[acyl-carrier-protein] hydro-lyase (EC 2.3.1.85, 2.3.1.86, 4.2.1.61), encoded by kb|g.3379.peg.29.
- D-3-Hydroxydodecanoyl-[acp] ⇌ H2O + (2E)-Dodecenoyl-[acp] in the cytosol_0. (3R)-3-Hydroxybutanoyl-[acyl-carrier-protein] hydro-lyase (EC 2.3.1.85, 2.3.1.86, 4.2.1.58), encoded by kb|g.3379.peg.29.

Genes: kb|g.3379.peg.29, kb|g.3379.peg.233, kb|g.3379.peg.848, kb|g.3379.peg.436, kb|g.3379.peg.1390, kb|g.3379.peg.775, kb|g.3379.peg.176, kb|g.3379.peg.448